Galactose metabolism in an organism or community that the file does not name
Subsystem of TBE6-bin-01 (celawson87/reverseEcology), a genome-scale metabolic model of an organism or community that the file does not name. It holds 3 reactions and 4 genes.
The model file names no subsystems; reactions are grouped by the subsystem or pathway that their identifiers have in BiGG, VMH, KEGG or MetaCyc, so a group may be only a fragment of its pathway.

1. UDPglucose 4-epimerase, EC 5.1.3.2
   UDP-glucose <=> UDP-galactose  (cytosol)
   Genes: TBE6-bin-01_CDS_1330

2. UTP alpha D galactose 1 phosphate uridylyltransferase, EC 2.7.7.10
   UTP + D-Galactose 1-phosphate <=> PPi + UDP-galactose  (cytosol)
   Genes: TBE6-bin-01_CDS_2423 or TBE6-bin-01_CDS_2424

3. 2 dehydro 3 deoxy D galactonate 6 phosphate D glyceraldehyde 3 phosphate lyase pyruvate forming, EC 4.1.2.21, 4.1.2.55
   2-Dehydro-3-deoxy-D-galactonate 6-phosphate <=> Pyruvate + Glyceraldehyde3-phosphate  (cytosol)
   Genes: TBE6-bin-01_CDS_1956